Porphyrin and chlorophyll metabolism in Mycobacterium kubicae
Subsystem of 120959.22 (emmamglass/ProbioticsAndWomensHealth), a genome-scale metabolic model of Mycobacterium kubicae. It holds 50 reactions and 67 genes.
The model file names no subsystems; reactions are grouped by the subsystem or pathway that their identifiers have in BiGG, VMH, KEGG or MetaCyc, so a group may be only a fragment of its pathway.
The model names genes by KEGG entries, such as mkn:MKAN_11600. These are probably homologs, not this organism's own genes.

- 4 Fe2+ + O2 + 4 H+ <-> 4 fe3 + 2 H2O in the cytosol. Ferroxidase, Iron Ii:Oxygen Oxidoreductase (EC 1.16.3.1), encoded by mkn:MKAN_11600 or mkn:MKAN_14345 or mhad:B586_11575 or cpra:CPter91_2217 or dgi:Desgi_3717 or mxe:MYXE_22460.
- L-Glutamate1-semialdehyde <-> 5-Aminolevulinate in the cytosol. (S)-4-Amino-5-oxopentanoate 4,5-aminomutase (EC 5.4.3.8), encoded by mvq:MYVA_0674 or nfa:NFA_14400 or mkn:MKAN_18655 or kal:KALB_8419 or mshg:MSG_04342.
- 2 5-Aminolevulinate -> Porphobilinogen + 2 H2O + H+ in the cytosol. 5-Aminolevulinate hydro-lyase(adding 5-aminolevulinate and (EC 4.2.1.24), encoded by mpa:MAP_4005.
- H2O + 4 Porphobilinogen -> 4 NH3 + Hydroxymethylbilane in the cytosol. (4-[2-carboxyethyl]-3-[carboxymethyl]pyrrol-2-yl)methyltransferase (hydrolysing) (EC 2.5.1.61, 4.3.1.8), encoded by mkn:MKAN_18490.
- Hydroxymethylbilane <-> H2O + UroporphyrinogenIII in the cytosol. Hydroxymethylbilane hydro-lyase(cyclizing) (EC 4.2.1.75), encoded by mmi:MMAR_0520 or trs:Terro_1215 or mmal:CKJ54_21540 or ial:IALB_0540.
- UroporphyrinogenIII + 2 S-Adenosyl-L-methionine <-> 2 S-Adenosyl-homocysteine + H+ + Precorrin 2 in the cytosol. Uroporphyrinogen Methyltransferase (EC 2.1.1.107), encoded by xce:Xcel_1626 or mfj:MFLOJ_15670 or mmal:CKJ54_21540.
- Precorrin 6B + 2 S-Adenosyl-L-methionine <-> Precorrin 8 + CO2 + 2 S-Adenosyl-homocysteine + 2 H+ in the cytosol. S-Adenosyl-L-Methionine:1-Precorrin-6Y C5,15-Methyltransferase (C-12-Decarboxylating) (EC 2.1.1.132), encoded by phh:AFB00_26840 or samb:SAM23877_1928 or afo:Afer_0808 or mhad:B586_10785.
- Cobalt-precorrin 5B + S-Adenosyl-L-methionine <-> S-Adenosyl-homocysteine + H+ + Cobalt-precorrin 6 in the cytosol. S-Adenosyl-L-Methionine:Cobalt-Precorrin-5B (C1)-Methyltransferase (EC 2.1.1.195), encoded by fpra:CG447_11805 or pth:PTH_0951.
- Precorrin 3B + S-Adenosyl-L-methionine <-> Precorrin 4 + S-Adenosyl-homocysteine + 2 H+ in the cytosol. S-Adenosyl-L-methionine:precorrin-3B C17-methyltransferase (EC 2.1.1.131), encoded by mkn:MKAN_01830.
- Cobalt-precorrin 3 + S-Adenosyl-L-methionine <-> Cobalt-precorrin 4 + S-Adenosyl-homocysteine + H+ in the cytosol. precorrin-3B C17-methyltransferase (EC 2.1.1.131), encoded by mkn:MKAN_01830.
- S-Adenosyl-L-methionine + Precorrin 2 <-> Precorrin 3A + S-Adenosyl-homocysteine + H+ in the cytosol. S-Adenosyl-L-methionine:precorrin-4 C20-methyltransferase (EC 2.1.1.130), encoded by mkn:MKAN_01830.
- S-Adenosyl-L-methionine + Cobalt-precorrin 2 <-> Cobalt-factor III + S-Adenosyl-homocysteine + H+ in the cytosol. S-adenosyl-L-methionine:cobalt-factor-II C20-methyltransferase (EC 2.1.1.151), encoded by mkn:MKAN_01830.
- Precorrin 5 + H2O + S-Adenosyl-L-methionine <-> S-Adenosyl-homocysteine + Acetate + 2 H+ + Precorrin 6A in the cytosol. Precorrin 5 <=> Precorrin 6X (EC 2.1.1.152), encoded by mfj:MFLOJ_45580 or mbry:B1812_16085.
- S-Adenosyl-L-methionine + H+ + Mg-protoporphyrin IX <-> Mg-Protoporphyrin IX 13-monomethyl ester + S-Adenosyl-homocysteine in the cytosol. Magnesium Protoporphyrin Ix Methyltransferase (EC 2.1.1.11), encoded by faq:G5B39_10015.
- S-Adenosyl-L-methionine + Precorrin 4 <-> Precorrin 5 + S-Adenosyl-homocysteine + H+ in the cytosol. S-adenosyl-L-methionine:precorrin-4 C11 methyltransferase (EC 2.1.1.133), encoded by mkn:MKAN_01860.
- S-Adenosyl-L-methionine + Cobalt-precorrin 4 <-> Cobalt-precorrin 5 + S-Adenosyl-homocysteine in the cytosol. Precorrin-4 C11-Methyltransferase (EC 2.1.1.133), encoded by mkn:MKAN_01860.
- NADP + Precorrin 6B <-> Precorrin 6A + NADPH + H+ in the cytosol. precorrin-6Y:NADP+ oxidoreductase (EC 1.3.1.54), encoded by myo:OEM_22680.
- Precorrin 3A + NADH + O2 + 2 H+ <-> Precorrin 3B + H2O + NAD in the cytosol. precorrin-3A,NADH:oxygen oxidoreductase (20-hydroxylating) (EC 1.14.13.83), encoded by mkn:MKAN_01820.
- Cobalt-precorrin 6 + NADPH + 2 H+ <-> Cobalt-precorrin 6B + NADP in the cytosol. precorrin-6A reductase (EC 1.3.1.54), encoded by myo:OEM_22680.
- 3 H+ + Precorrin 8 <-> Hydrogenobyrinate in the cytosol. Precorrin 8X 11,12-methylmutase (EC 5.4.1.2, 5.4.99.61), encoded by mce:MCAN_20881 or oac:Oscil6304_2048.
- Hydrogenobyrinate + 2 H2O + 2 ATP + 2 L-Glutamine <-> 2 ADP + 2 Phosphate + 2 L-Glutamate + 2 H+ + Hydrogenobyrinate diamide in the cytosol. rxn06887 (EC 6.3.5.9), encoded by myo:OEM_35750.
- Cobyrinate + 2 H2O + 2 ATP + 2 L-Glutamine <-> 2 ADP + 2 Phosphate + 2 L-Glutamate + 2 H+ + Cob(II)yrinate diamide in the cytosol. Cobyrinate:L-Glutamine Amido-Ligase (Adp-Forming) (EC 6.3.5.11), encoded by myo:OEM_35750.
- Adenosyl cobyrinate diamide + 4 H2O + 4 ATP + 4 L-Glutamine <-> Adenosylcobyric acid + 4 ADP + 4 Phosphate + 4 L-Glutamate + 4 H+ in the cytosol. adenosylcobyric acid synthase (glutamine-hydrolysing) (EC 6.3.5.10), encoded by mkn:MKAN_24560 or aey:CDG81_07335.
- (R)-1-Aminopropan-2-yl phosphate + Adenosylcobyric acid + ATP <-> Adenosyl cobinamide phosphate + ADP + Phosphate + H+ in the cytosol. Adenosylcobinamide-Phosphate Synthase (EC 6.3.1.10), encoded by mcz:BN45_50567.
- GTP + Adenosyl cobinamide <-> GDP + H+ + Adenosyl cobinamide phosphate in the cytosol. rxn04413 (EC 2.7.1.156), encoded by mfj:MFLOJ_01110.
- GTP + Adenosyl cobinamide phosphate <-> Adenosylcobinamide-GDP + PPi in the cytosol. Adenosyl cobinamide phosphate guanyltransferase (EC 2.7.7.62), encoded by mfj:MFLOJ_01110.
- Adenosylcobinamide-GDP + alpha-Ribazole <-> Calomide + H+ + GMP in the cytosol. Cobs (EC 2.7.8.26), encoded by mhad:B586_10125.
- Cbl + ATP <-> Calomide + Triphosphate in the cytosol. Atp:Cob(I)Alamin Co-Beta-Adenosyltransferase (EC 2.5.1.17), encoded by mshg:MSG_01718 or mcz:BN45_30386.
- Cobinamide + ATP <-> Triphosphate + Adenosyl cobinamide in the cytosol. ATP:cobinamide Cobeta-adenosyltransferase (EC 2.5.1.17), encoded by mshg:MSG_01718 or mcz:BN45_30386.
- Cob(I)yrinate diamide + ATP <-> Adenosyl cobyrinate diamide + Triphosphate in the cytosol. ATP:cob(I)yrinic acid-a,c-diamide Cobeta-adenosyltransferase (EC 2.5.1.17), encoded by mshg:MSG_01718 or mcz:BN45_30386.
- 1-Aminopropan-2-ol + ATP + Adenosylcobyric acid <-> Adenosyl cobinamide + ADP + Phosphate + H+ in the cytosol. adenosylcobyric acid:(R)-1-aminopropan-2-ol ligase (ADP-forming) (EC 6.3.1.10), encoded by mcz:BN45_50567.
- Adenosyl cobinamide + ATP <-> Adenosyl cobinamide phosphate + ADP + H+ in the cytosol. Adenosyl cobinamide kinase (EC 2.7.1.156), encoded by mfj:MFLOJ_01110.
- Co2+ + Hydrogenobyrinate diamide + H2O + ATP <-> Cob(II)yrinate diamide + ADP + Phosphate + 5 H+ in the cytosol. Hydrogenobyrinic-Acid-A,C-Diamide:Cobalt Cobalt-Ligase (Adp-Forming) (EC 6.6.1.2), encoded by mchi:AN480_12250 or sfa:Sfla_3028.
- Precorrin 2 + NAD <-> Sirohydrochlorin + NADH + 2 H+ in the cytosol. S-Adenosyl-L-methionine:uroporphyrin-III C-methyltransferase (EC 1.3.1.76), encoded by xce:Xcel_1626 or mfj:MFLOJ_15670.
- Sirohydrochlorin + Fe2+ <-> Siroheme + 2 H+ in the cytosol. Sirohydrochlorin Ferrochelatase (EC 4.99.1.4), encoded by xce:Xcel_1626 or mfj:MFLOJ_15670.
- Co2+ + Sirohydrochlorin <-> Cobalt-precorrin 2 + 2 H+ in the cytosol. Anaerobic Cobalt Chelatase (EC 4.99.1.3), encoded by strf:ASR50_09020 or kal:KALB_1452.
- 4 H+ + UroporphyrinogenIII -> 4 CO2 + CoproporphyrinogenIII in the cytosol. Uroporphyrinogen Iii Decarboxylase (EC 4.1.1.37), encoded by mfj:MFLOJ_13990.
- CoproporphyrinogenIII + 2 S-Adenosyl-L-methionine <-> ProtoporphyrinogenIX + 2 5'-Deoxyadenosine + 2 CO2 + 2 L-Methionine in the cytosol. Coproporphyrinogen-Iii:S-Adenosyl-L-Methionine Oxidoreductase(Decarboxylating) (EC 1.3.98.3, 1.3.99.22), encoded by tro:trd_1436.
- 3 O2 + 2 ProtoporphyrinogenIX <-> 6 H2O + 2 Protoporphyrin in the cytosol. Protoporphyrinogen Oxidase (Ppox) (EC 1.3.3.4), encoded by mmae:MMARE11_19630.
- Mg + Protoporphyrin + H2O + ATP <-> Mg-protoporphyrin IX + ADP + Phosphate + 3 H+ in the cytosol. Magnesium-protoporphyrin IX chelatase (EC 6.6.1.1), encoded by mfj:MFLOJ_15700 or mka:MK0192 or mtuh:I917_06755 or cya:CYA_0365 or mkn:MKAN_08945.
- Protoporphyrin + Fe2+ <-> Heme + 2 H+ in the cytosol. FCLT (EC 4.99.1.1), encoded by mpa:MAP_1211 or pra:PALO_09020.
- Heme + Farnesyldiphosphate + H2O <-> hemeO + PPi + H+ in the cytosol. Heme O Biosynthesis (EC 2.5.1.-), encoded by mia:OCU_31690.
- Dimethylbenzimidazole + Nicotinate ribonucleotide <-> H+ + Niacin + alpha-Ribazole 5'-phosphate in the cytosol. CobT (EC 2.4.2.21), encoded by paut:Pdca_35790 or bpsa:BBU_1201 or mkn:MKAN_02950.
- alpha-Ribazole 5'-phosphate + H2O -> alpha-Ribazole + Phosphate in the cytosol. alpha-ribazole 5-phosphate phosphatase (EC 3.1.3.73), encoded by tsm:ASU32_15100 or caz:CARG_06955 or mkn:MKAN_03240 or mid:MIP_07095.
- Cobalt-precorrin 8 <-> H+ + Cobyrinate in the cytosol. precorrin-8X methylmutase (EC 5.4.1.2, 5.4.99.60), encoded by mce:MCAN_20881 or oac:Oscil6304_2048.
- Divinylprotochlorophyllide + NADPH + H+ <-> Protochlorophyllide + NADP in the cytosol. chlorophyllide-a:NADP+ oxidoreductase (EC 1.3.1.75), encoded by cte:CT1063.
- Chlorophyllide + NADP <-> Protochlorophyllide + NADPH + H+ in the cytosol. Chlorophyllide-a:NADP+ 7,8-oxidoreductase (EC 1.3.1.33), encoded by sync:CB0101_07640 or cgc:Cyagr_2400.
- Chlorophyllide + NADP <-> Divinyl chlorophyllide a + NADPH + H+ in the cytosol. 4VCR (EC 1.3.1.75), encoded by cte:CT1063.
- NADPH + H+ + Divinylprotochlorophyllide <-> NADP + Divinyl chlorophyllide a in the cytosol. RXN-5285 (EC 1.3.1.33), encoded by sync:CB0101_07640 or cgc:Cyagr_2400.
- UroporphyrinogenI + 4 H+ -> CoproporphyrinogenI + 4 CO2 in the cytosol. RXN-10642 (EC 4.1.1.37), encoded by mfj:MFLOJ_13990.

Genes: mkn:MKAN_11600, mkn:MKAN_14345, mhad:B586_11575, cpra:CPter91_2217, dgi:Desgi_3717, mxe:MYXE_22460, mchi:AN480_12250, sfa:Sfla_3028, myo:OEM_35750, mvq:MYVA_0674, nfa:NFA_14400, mkn:MKAN_18655, kal:KALB_8419, mshg:MSG_04342, phh:AFB00_26840, samb:SAM23877_1928, afo:Afer_0808, mhad:B586_10785, mia:OCU_31690, myo:OEM_22680, tsm:ASU32_15100, caz:CARG_06955, mkn:MKAN_03240, mid:MIP_07095, mfj:MFLOJ_15700, mka:MK0192, mtuh:I917_06755, cya:CYA_0365, mkn:MKAN_08945, fpra:CG447_11805, pth:PTH_0951, xce:Xcel_1626, mfj:MFLOJ_15670, mmal:CKJ54_21540, mpa:MAP_4005, mpa:MAP_1211, pra:PALO_09020, mcz:BN45_50567, tro:trd_1436, mkn:MKAN_01820, paut:Pdca_35790, bpsa:BBU_1201, mkn:MKAN_02950, mhad:B586_10125, mfj:MFLOJ_01110, strf:ASR50_09020, kal:KALB_1452, mkn:MKAN_24560, aey:CDG81_07335, mkn:MKAN_01830, mce:MCAN_20881, oac:Oscil6304_2048, mshg:MSG_01718, mcz:BN45_30386, cte:CT1063, mmi:MMAR_0520, trs:Terro_1215, ial:IALB_0540, mkn:MKAN_18490, mfj:MFLOJ_13990, mfj:MFLOJ_45580, mbry:B1812_16085, faq:G5B39_10015, sync:CB0101_07640, cgc:Cyagr_2400, mkn:MKAN_01860, mmae:MMARE11_19630